modelPP_EST (edkerk/pcSecYeastSpecies): Reactions with no subsystem (part 43 of 129)
Organism: Komagataella phaffii GS115
18090 reactions and 849 genes.

reaction | equation | compartment | EC | gene rule | PMID
PAS_chr4_0508_GLNG_Golgi_N_linked_glycosylation_III_sec_MPoLII_complex: PAS chr4 0508 M8 GLNG Golgi N linked glycosylation III sec MPoLII complex | 36 GDP-D-mannose + PAS_chr4_0508_M8_GNG_G2 → 36 GDP + PAS_chr4_0508_M8_GNG_G3 | Golgi | - | - | -
PAS_chr4_0508_GLNG_Golgi_N_linked_glycosylation_II_sec_Mnn2pA_complex: PAS chr4 0508 M8 GLNG Golgi N linked glycosylation II sec Mnn2pA complex | 1.2 GDP-D-mannose + PAS_chr4_0508_M8_GNG_G3 → 1.2 GDP + PAS_chr4_0508_M8_GNG_G4 | Golgi | - | - | -
PAS_chr4_0508_Mature: PAS_chr4_0508_M8_GNG_G4 Mature | PAS_chr4_0508_M8_GNG_G4 → PAS_chr4_0508_M8_GNG_G4_mature | Golgi | - | - | -
PAS_chr4_0508_GLNG_Golgi_N_linked_glycosylation_II_sec_Mnn2pB_complex: PAS chr4 0508 M8 GLNG Golgi N linked glycosylation II sec Mnn2pB complex | 1.2 GDP-D-mannose + PAS_chr4_0508_M8_GNG_G3 → 1.2 GDP + PAS_chr4_0508_M8_GNG_G4 | Golgi | - | - | -
PAS_chr4_0508_GLNG_Golgi_N_linked_glycosylation_II_sec_Mnn2pC_complex: PAS chr4 0508 M8 GLNG Golgi N linked glycosylation II sec Mnn2pC complex | 1.2 GDP-D-mannose + PAS_chr4_0508_M8_GNG_G3 → 1.2 GDP + PAS_chr4_0508_M8_GNG_G4 | Golgi | - | - | -
PAS_chr4_0511_folding_m: PAS_chr4_0511 folding into m | PAS_chr4_0511_peptide → PAS_chr4_0511_folding | mitochondrion | - | - | -
PAS_chr4_0511_misfold_m: PAS_chr4_0511 Misfolding | PAS_chr4_0511_folding → PAS_chr4_0511_misfolding | mitochondrion | - | - | -
PAS_chr4_0511_degradation_misfolding_m: PAS_chr4_0511 Misfolding | PAS_chr4_0511_misfolding → PAS_chr4_0511_subunit | mitochondrion | - | - | -
PAS_chr4_0514_degradation_misfolding_c | PAS_chr4_0514_misfolding → PAS_chr4_0514_subunit | cytoplasm | - | - | -
r_PAS_chr4_0514_subunit_degradation | 674 H2O + 674 ATP + PAS_chr4_0514_subunit → 674 H+ + 674 Phosphate + 9 L-Glutamine + 19 L-Glutamate + 674 ADP + 20 L-Methionine + 34 L-Serine + 52 L-Alanine + 17 L-Aspartate + 50 Glycine + 22 L-Asparagine + 15 L-Arginine + 15 L-Tryptophan + 45 L-Phenylalanine + 17 L-Lysine + 22 L-Tyrosine + 32 L-Threonine + 13 L-Cysteine + 42 L-Leucine + 6 L-Histidine + 41 L-Valine + 14 L-Proline + 35 L-Isoleucine | cytoplasm | - | - | -
PAS_chr4_0514_GLNG_Golgi_N_linked_glycosylation_I_sec_Och1p_complex: PAS chr4 0514 M8 GLNG Golgi N linked glycosylation I sec Och1p complex | 2 GDP-D-mannose + PAS_chr4_0514_M8 → 2 GDP + PAS_chr4_0514_M8_GNG_G1 | Golgi | - | - | -
PAS_chr4_0514_GLNG_Golgi_N_linked_glycosylation_II_sec_MPOLI_complex: PAS chr4 0514 M8 GLNG Golgi N linked glycosylation II sec MPOLI complex | 3.6 GDP-D-mannose + PAS_chr4_0514_M8_GNG_G1 → 3.6 GDP + PAS_chr4_0514_M8_GNG_G2 | Golgi | - | - | -
PAS_chr4_0514_GLNG_Golgi_N_linked_glycosylation_III_sec_MPoLII_complex: PAS chr4 0514 M8 GLNG Golgi N linked glycosylation III sec MPoLII complex | 12 GDP-D-mannose + PAS_chr4_0514_M8_GNG_G2 → 12 GDP + PAS_chr4_0514_M8_GNG_G3 | Golgi | - | - | -
PAS_chr4_0514_GLNG_Golgi_N_linked_glycosylation_II_sec_Mnn2pA_complex: PAS chr4 0514 M8 GLNG Golgi N linked glycosylation II sec Mnn2pA complex | 0.4 GDP-D-mannose + PAS_chr4_0514_M8_GNG_G3 → 0.4 GDP + PAS_chr4_0514_M8_GNG_G4 | Golgi | - | - | -
PAS_chr4_0514_Mature: PAS_chr4_0514_M8_GNG_G4 Mature | PAS_chr4_0514_M8_GNG_G4 → PAS_chr4_0514_M8_GNG_G4_mature | Golgi | - | - | -
PAS_chr4_0514_GLNG_Golgi_N_linked_glycosylation_II_sec_Mnn2pB_complex: PAS chr4 0514 M8 GLNG Golgi N linked glycosylation II sec Mnn2pB complex | 0.4 GDP-D-mannose + PAS_chr4_0514_M8_GNG_G3 → 0.4 GDP + PAS_chr4_0514_M8_GNG_G4 | Golgi | - | - | -
PAS_chr4_0514_GLNG_Golgi_N_linked_glycosylation_II_sec_Mnn2pC_complex: PAS chr4 0514 M8 GLNG Golgi N linked glycosylation II sec Mnn2pC complex | 0.4 GDP-D-mannose + PAS_chr4_0514_M8_GNG_G3 → 0.4 GDP + PAS_chr4_0514_M8_GNG_G4 | Golgi | - | - | -
PAS_chr4_0535_folding_m: PAS_chr4_0535 folding into m | PAS_chr4_0535_peptide → PAS_chr4_0535_folding | mitochondrion | - | - | -
PAS_chr4_0535_misfold_m: PAS_chr4_0535 Misfolding | PAS_chr4_0535_folding → PAS_chr4_0535_misfolding | mitochondrion | - | - | -
PAS_chr4_0535_degradation_misfolding_m: PAS_chr4_0535 Misfolding | PAS_chr4_0535_misfolding → PAS_chr4_0535_subunit | mitochondrion | - | - | -
PAS_chr4_0544_degradation_misfolding_c | PAS_chr4_0544_misfolding → PAS_chr4_0544_subunit | cytoplasm | - | - | -
r_PAS_chr4_0544_subunit_degradation | 657 H2O + 657 ATP + PAS_chr4_0544_subunit → 657 H+ + 657 Phosphate + 15 L-Glutamine + 16 L-Glutamate + 657 ADP + 8 L-Methionine + 44 L-Serine + 24 L-Alanine + 23 L-Aspartate + 29 Glycine + 26 L-Asparagine + 19 L-Arginine + 10 L-Tryptophan + 41 L-Phenylalanine + 25 L-Lysine + 24 L-Tyrosine + 21 L-Threonine + 4 L-Cysteine + 66 L-Leucine + 10 L-Histidine + 39 L-Valine + 19 L-Proline + 44 L-Isoleucine | cytoplasm | - | - | -
PAS_chr4_0544_GLNG_Golgi_N_linked_glycosylation_I_sec_Och1p_complex: PAS chr4 0544 M8 GLNG Golgi N linked glycosylation I sec Och1p complex | GDP-D-mannose + PAS_chr4_0544_M8 → GDP + PAS_chr4_0544_M8_GNG_G1 | Golgi | - | - | -
PAS_chr4_0544_GLNG_Golgi_N_linked_glycosylation_II_sec_MPOLI_complex: PAS chr4 0544 M8 GLNG Golgi N linked glycosylation II sec MPOLI complex | 1.8 GDP-D-mannose + PAS_chr4_0544_M8_GNG_G1 → 1.8 GDP + PAS_chr4_0544_M8_GNG_G2 | Golgi | - | - | -
PAS_chr4_0544_GLNG_Golgi_N_linked_glycosylation_III_sec_MPoLII_complex: PAS chr4 0544 M8 GLNG Golgi N linked glycosylation III sec MPoLII complex | 6 GDP-D-mannose + PAS_chr4_0544_M8_GNG_G2 → 6 GDP + PAS_chr4_0544_M8_GNG_G3 | Golgi | - | - | -
PAS_chr4_0544_GLNG_Golgi_N_linked_glycosylation_II_sec_Mnn2pA_complex: PAS chr4 0544 M8 GLNG Golgi N linked glycosylation II sec Mnn2pA complex | 0.2 GDP-D-mannose + PAS_chr4_0544_M8_GNG_G3 → 0.2 GDP + PAS_chr4_0544_M8_GNG_G4 | Golgi | - | - | -
PAS_chr4_0544_Mature: PAS_chr4_0544_M8_GNG_G4 Mature | PAS_chr4_0544_M8_GNG_G4 → PAS_chr4_0544_M8_GNG_G4_mature | Golgi | - | - | -
PAS_chr4_0544_GLNG_Golgi_N_linked_glycosylation_II_sec_Mnn2pB_complex: PAS chr4 0544 M8 GLNG Golgi N linked glycosylation II sec Mnn2pB complex | 0.2 GDP-D-mannose + PAS_chr4_0544_M8_GNG_G3 → 0.2 GDP + PAS_chr4_0544_M8_GNG_G4 | Golgi | - | - | -
PAS_chr4_0544_GLNG_Golgi_N_linked_glycosylation_II_sec_Mnn2pC_complex: PAS chr4 0544 M8 GLNG Golgi N linked glycosylation II sec Mnn2pC complex | 0.2 GDP-D-mannose + PAS_chr4_0544_M8_GNG_G3 → 0.2 GDP + PAS_chr4_0544_M8_GNG_G4 | Golgi | - | - | -
PAS_chr4_0579_degradation_misfolding_c | PAS_chr4_0579_misfolding → PAS_chr4_0579_subunit | cytoplasm | - | - | -
r_PAS_chr4_0579_subunit_degradation | 717 H2O + 717 ATP + PAS_chr4_0579_subunit → 717 H+ + 717 Phosphate + 26 L-Glutamine + 26 L-Glutamate + 717 ADP + 7 L-Methionine + 43 L-Serine + 28 L-Alanine + 45 L-Aspartate + 38 Glycine + 36 L-Asparagine + 33 L-Arginine + 10 L-Tryptophan + 26 L-Phenylalanine + 19 L-Lysine + 29 L-Tyrosine + 17 L-Threonine + 3 L-Cysteine + 61 L-Leucine + 11 L-Histidine + 29 L-Valine + 23 L-Proline + 43 L-Isoleucine | cytoplasm | - | - | -
PAS_chr4_0579_GLNG_Golgi_N_linked_glycosylation_I_sec_Och1p_complex: PAS chr4 0579 M8 GLNG Golgi N linked glycosylation I sec Och1p complex | GDP-D-mannose + PAS_chr4_0579_M8 → GDP + PAS_chr4_0579_M8_GNG_G1 | Golgi | - | - | -
PAS_chr4_0579_GLNG_Golgi_N_linked_glycosylation_II_sec_MPOLI_complex: PAS chr4 0579 M8 GLNG Golgi N linked glycosylation II sec MPOLI complex | 1.8 GDP-D-mannose + PAS_chr4_0579_M8_GNG_G1 → 1.8 GDP + PAS_chr4_0579_M8_GNG_G2 | Golgi | - | - | -
PAS_chr4_0579_GLNG_Golgi_N_linked_glycosylation_III_sec_MPoLII_complex: PAS chr4 0579 M8 GLNG Golgi N linked glycosylation III sec MPoLII complex | 6 GDP-D-mannose + PAS_chr4_0579_M8_GNG_G2 → 6 GDP + PAS_chr4_0579_M8_GNG_G3 | Golgi | - | - | -
PAS_chr4_0579_GLNG_Golgi_N_linked_glycosylation_II_sec_Mnn2pA_complex: PAS chr4 0579 M8 GLNG Golgi N linked glycosylation II sec Mnn2pA complex | 0.2 GDP-D-mannose + PAS_chr4_0579_M8_GNG_G3 → 0.2 GDP + PAS_chr4_0579_M8_GNG_G4 | Golgi | - | - | -
PAS_chr4_0579_Mature: PAS_chr4_0579_M8_GNG_G4 Mature | PAS_chr4_0579_M8_GNG_G4 → PAS_chr4_0579_M8_GNG_G4_mature | Golgi | - | - | -
PAS_chr4_0579_GLNG_Golgi_N_linked_glycosylation_II_sec_Mnn2pB_complex: PAS chr4 0579 M8 GLNG Golgi N linked glycosylation II sec Mnn2pB complex | 0.2 GDP-D-mannose + PAS_chr4_0579_M8_GNG_G3 → 0.2 GDP + PAS_chr4_0579_M8_GNG_G4 | Golgi | - | - | -
PAS_chr4_0579_GLNG_Golgi_N_linked_glycosylation_II_sec_Mnn2pC_complex: PAS chr4 0579 M8 GLNG Golgi N linked glycosylation II sec Mnn2pC complex | 0.2 GDP-D-mannose + PAS_chr4_0579_M8_GNG_G3 → 0.2 GDP + PAS_chr4_0579_M8_GNG_G4 | Golgi | - | - | -
PAS_chr4_0579_GLER3_Final_demand: PAS_chr4_0579_M8_GNG_G4_mature_GLER3_final demand | PAS_chr4_0579_mature → PAS_chr4_0579_folding | endoplasmic reticulum | - | - | -
PAS_chr4_0580_folding_m: PAS_chr4_0580 folding into m | PAS_chr4_0580_peptide → PAS_chr4_0580_folding | mitochondrion | - | - | -
PAS_chr4_0580_misfold_m: PAS_chr4_0580 Misfolding | PAS_chr4_0580_folding → PAS_chr4_0580_misfolding | mitochondrion | - | - | -
PAS_chr4_0580_degradation_misfolding_m: PAS_chr4_0580 Misfolding | PAS_chr4_0580_misfolding → PAS_chr4_0580_subunit | mitochondrion | - | - | -
PAS_chr4_0587_folding_m: PAS_chr4_0587 folding into m | PAS_chr4_0587_peptide → PAS_chr4_0587_folding | mitochondrion | - | - | -
PAS_chr4_0587_misfold_m: PAS_chr4_0587 Misfolding | PAS_chr4_0587_folding → PAS_chr4_0587_misfolding | mitochondrion | - | - | -
PAS_chr4_0587_degradation_misfolding_m: PAS_chr4_0587 Misfolding | PAS_chr4_0587_misfolding → PAS_chr4_0587_subunit | mitochondrion | - | - | -
PAS_chr4_0592_folding_m: PAS_chr4_0592 folding into m | PAS_chr4_0592_peptide → PAS_chr4_0592_folding | mitochondrion | - | - | -
PAS_chr4_0592_misfold_m: PAS_chr4_0592 Misfolding | PAS_chr4_0592_folding → PAS_chr4_0592_misfolding | mitochondrion | - | - | -
PAS_chr4_0592_degradation_misfolding_m: PAS_chr4_0592 Misfolding | PAS_chr4_0592_misfolding → PAS_chr4_0592_subunit | mitochondrion | - | - | -
PAS_chr4_0598_misfold_ERAD_sec_Kar2p_complex: PAS chr4 0598 ERAD misfold sec Kar2p complex | 14 ATP + 14 H2O + PAS_chr4_0598 → 14 ADP + 14 Phosphate + 14 H+ + PAS_chr4_0598_misf | endoplasmic reticulum | - | - | -
PAS_chr4_0598_ERAD2B | PAS_chr4_0598_misf → PAS_chr4_0598_misf_G1 | endoplasmic reticulum | - | - | -
PAS_chr4_0598_ERAD3B: PAS_chr4_0598_ER no real function3 | PAS_chr4_0598_misf_G1 → PAS_chr4_0598_misf_G2 | endoplasmic reticulum | - | - | -
PAS_chr4_0598_ERAD4B: PAS_chr4_0598_ER no real function4 | PAS_chr4_0598_misf_G2 → PAS_chr4_0598_misf_G3 | endoplasmic reticulum | - | - | -
PAS_chr4_0598_ERAD5B: PAS chr4 0598 GPImisfoldII | PAS_chr4_0598_misf_G3 → PAS_chr4_0598_misf_G4 | endoplasmic reticulum | - | - | -
PAS_chr4_0598_ERADL_sec_Ubc6p_Ubc7p_Yos9p_Hrd1p_Hrd3p_Der1p_Usa1p_complex: PAS_chr4_0598_Survaliancecplx formation of misfoled protein_Yos9p_Hrd3p_Hrd1p_Usa1p_Der1p | PAS_chr4_0598_misf_G4 → PAS_chr4_0598_misf_G5 | endoplasmic reticulum | - | - | -
PAS_chr4_0598_cycle_accumulation | PAS_chr4_0598_misf → PAS_chr4_0598_misf2 | endoplasmic reticulum | - | - | -
PAS_chr4_0598_cycle_accumulation_sec_acc_Kar2p_complex: PAS chr4 0598 cycle accumulation sec acc kar2p complex | 140 ATP + 140 H2O + PAS_chr4_0598_misf2 → 140 ADP + 140 Phosphate + 140 H+ + PAS_chr4_0598_misfolding_acc | endoplasmic reticulum | - | - | -
PAS_chr4_0598_ERAD7C_sec_Dsk2p_Rad23p_Uba1p_complex: PAS chr4 0598 ERAD sec Dsk2p Rad23p Uba1p complex | PAS_chr4_0598_misf_G6 → PAS_chr4_0598_misfolding | cytoplasm | - | - | -
PAS_chr4_0598_degradation_misfolding_c | PAS_chr4_0598_misfolding → PAS_chr4_0598_subunit | cytoplasm | - | - | -
r_PAS_chr4_0598_subunit_degradation | 742 H2O + 742 ATP + PAS_chr4_0598_subunit → 742 H+ + 742 Phosphate + 14 L-Glutamine + 36 L-Glutamate + 742 ADP + 15 L-Methionine + 45 L-Serine + 33 L-Alanine + 34 L-Aspartate + 45 Glycine + 19 L-Asparagine + 24 L-Arginine + 6 L-Tryptophan + 23 L-Phenylalanine + 38 L-Lysine + 24 L-Tyrosine + 25 L-Threonine + 9 L-Cysteine + 55 L-Leucine + 18 L-Histidine + 39 L-Valine + 22 L-Proline + 48 L-Isoleucine | cytoplasm | - | - | -
PAS_chr4_0598_COPII_normal_ERGL1A_sec_Sec12p_Sar1p_Sec23p_Sec24p_Erv29p_Bet1p_Bos1p_complex: PAS_chr4_0598_s_COPII_normal_ERGL1A_sec_Sec12p_Sar1p_Sec23p_Sec24p_Erv29p_Bet1p_Bos1p_complex Pre budding complex forming for soluble proteins | H2O + GTP + PAS_chr4_0598 → Phosphate + H+ + GDP + PAS_chr4_0598_COP_coated | endoplasmic reticulum | - | - | -
PAS_chr4_0598_COPII_normal_ERGL1A_sec_Sec12p_Sar1p_Shl23p_Lst1p_Erv29p_Bet1p_Bos1p_complex: PAS_chr4_0598_s_COPII_normal_ERGL1A_sec_Sec12p_Sar1p_Shl23p_Lst1p_Erv29p_Bet1p_Bos1p_complex Pre budding complex forming for soluble proteins | H2O + GTP + PAS_chr4_0598 → Phosphate + H+ + GDP + PAS_chr4_0598_COP_coated | endoplasmic reticulum | - | - | -
PAS_chr4_0598_Mature: PAS_chr4_0598 Mature | PAS_chr4_0598 → PAS_chr4_0598_mature | Golgi | - | - | -
PAS_chr4_0598_GLER3_Final_demand: PAS_chr4_0598_mature_GLER3_final demand | PAS_chr4_0598_mature → PAS_chr4_0598_folding | endoplasmic reticulum | - | - | -
PAS_chr4_0610_ERAD7C_sec_Dsk2p_Rad23p_Uba1p_complex: PAS chr4 0610 GPI G6 ERAD sec Dsk2p Rad23p Uba1p complex | PAS_chr4_0610_GPI_G6_misf_G6 → PAS_chr4_0610_misfolding | cytoplasm | - | - | -
PAS_chr4_0610_degradation_misfolding_c | PAS_chr4_0610_misfolding → PAS_chr4_0610_subunit | cytoplasm | - | - | -
r_PAS_chr4_0610_subunit_degradation | 400 H2O + 400 ATP + PAS_chr4_0610_subunit → 400 H+ + 400 Phosphate + 12 L-Glutamine + 17 L-Glutamate + 400 ADP + 6 L-Methionine + 18 L-Serine + 23 L-Alanine + 9 L-Aspartate + 18 Glycine + 19 L-Asparagine + 5 L-Arginine + 3 L-Tryptophan + 18 L-Phenylalanine + 21 L-Lysine + 18 L-Tyrosine + 17 L-Threonine + 2 L-Cysteine + 38 L-Leucine + 8 L-Histidine + 19 L-Valine + 9 L-Proline + 29 L-Isoleucine | cytoplasm | - | - | -
PAS_chr4_0610_Mature: PAS_chr4_0610_GPI_G6 Mature | PAS_chr4_0610_GPI_G6 → PAS_chr4_0610_GPI_G6_mature | Golgi | - | - | -
PAS_chr4_0621_degradation_misfolding_c | PAS_chr4_0621_misfolding → PAS_chr4_0621_subunit | cytoplasm | - | - | -
r_PAS_chr4_0621_subunit_degradation | 998 H2O + 998 ATP + PAS_chr4_0621_subunit → 998 H+ + 998 Phosphate + 15 L-Glutamine + 64 L-Glutamate + 998 ADP + 10 L-Methionine + 56 L-Serine + 42 L-Alanine + 58 L-Aspartate + 46 Glycine + 58 L-Asparagine + 32 L-Arginine + 15 L-Tryptophan + 42 L-Phenylalanine + 32 L-Lysine + 47 L-Tyrosine + 56 L-Threonine + 6 L-Cysteine + 58 L-Leucine + 15 L-Histidine + 49 L-Valine + 36 L-Proline + 32 L-Isoleucine | cytoplasm | - | - | -
PAS_chr4_0621_GLNG_Golgi_N_linked_glycosylation_I_sec_Och1p_complex: PAS chr4 0621 M8 GLNG Golgi N linked glycosylation I sec Och1p complex | 3 GDP-D-mannose + PAS_chr4_0621_M8 → 3 GDP + PAS_chr4_0621_M8_GNG_G1 | Golgi | - | - | -
PAS_chr4_0621_GLNG_Golgi_N_linked_glycosylation_II_sec_MPOLI_complex: PAS chr4 0621 M8 GLNG Golgi N linked glycosylation II sec MPOLI complex | 5.4 GDP-D-mannose + PAS_chr4_0621_M8_GNG_G1 → 5.4 GDP + PAS_chr4_0621_M8_GNG_G2 | Golgi | - | - | -
PAS_chr4_0621_GLNG_Golgi_N_linked_glycosylation_III_sec_MPoLII_complex: PAS chr4 0621 M8 GLNG Golgi N linked glycosylation III sec MPoLII complex | 18 GDP-D-mannose + PAS_chr4_0621_M8_GNG_G2 → 18 GDP + PAS_chr4_0621_M8_GNG_G3 | Golgi | - | - | -
PAS_chr4_0621_GLNG_Golgi_N_linked_glycosylation_II_sec_Mnn2pA_complex: PAS chr4 0621 M8 GLNG Golgi N linked glycosylation II sec Mnn2pA complex | 0.6 GDP-D-mannose + PAS_chr4_0621_M8_GNG_G3 → 0.6 GDP + PAS_chr4_0621_M8_GNG_G4 | Golgi | - | - | -
PAS_chr4_0621_Mature: PAS_chr4_0621_M8_GNG_G4 Mature | PAS_chr4_0621_M8_GNG_G4 → PAS_chr4_0621_M8_GNG_G4_mature | Golgi | - | - | -
PAS_chr4_0621_GLNG_Golgi_N_linked_glycosylation_II_sec_Mnn2pB_complex: PAS chr4 0621 M8 GLNG Golgi N linked glycosylation II sec Mnn2pB complex | 0.6 GDP-D-mannose + PAS_chr4_0621_M8_GNG_G3 → 0.6 GDP + PAS_chr4_0621_M8_GNG_G4 | Golgi | - | - | -
PAS_chr4_0621_GLNG_Golgi_N_linked_glycosylation_II_sec_Mnn2pC_complex: PAS chr4 0621 M8 GLNG Golgi N linked glycosylation II sec Mnn2pC complex | 0.6 GDP-D-mannose + PAS_chr4_0621_M8_GNG_G3 → 0.6 GDP + PAS_chr4_0621_M8_GNG_G4 | Golgi | - | - | -
PAS_chr4_0645_folding_m: PAS_chr4_0645 folding into m | PAS_chr4_0645_peptide → PAS_chr4_0645_folding | mitochondrion | - | - | -
PAS_chr4_0645_misfold_m: PAS_chr4_0645 Misfolding | PAS_chr4_0645_folding → PAS_chr4_0645_misfolding | mitochondrion | - | - | -
PAS_chr4_0645_degradation_misfolding_m: PAS_chr4_0645 Misfolding | PAS_chr4_0645_misfolding → PAS_chr4_0645_subunit | mitochondrion | - | - | -
PAS_chr4_0652_degradation_misfolding_c | PAS_chr4_0652_misfolding → PAS_chr4_0652_subunit | cytoplasm | - | - | -
r_PAS_chr4_0652_subunit_degradation | 334 H2O + 334 ATP + PAS_chr4_0652_subunit → 334 H+ + 334 Phosphate + 7 L-Glutamine + 6 L-Glutamate + 334 ADP + 6 L-Methionine + 23 L-Serine + 14 L-Alanine + 10 L-Aspartate + 16 Glycine + 11 L-Asparagine + 7 L-Arginine + 4 L-Tryptophan + 19 L-Phenylalanine + 13 L-Lysine + 8 L-Tyrosine + 17 L-Threonine + L-Cysteine + 39 L-Leucine + 6 L-Histidine + 19 L-Valine + 14 L-Proline + 18 L-Isoleucine | cytoplasm | - | - | -
PAS_chr4_0652_GLNG_Golgi_N_linked_glycosylation_I_sec_Och1p_complex: PAS chr4 0652 OG M1 M8 GLNG Golgi N linked glycosylation I sec Och1p complex | GDP-D-mannose + PAS_chr4_0652_OG_M1_M8 → GDP + PAS_chr4_0652_OG_M1_M8_GNG_G1 | Golgi | - | - | -
PAS_chr4_0652_GLNG_Golgi_N_linked_glycosylation_II_sec_MPOLI_complex: PAS chr4 0652 OG M1 M8 GLNG Golgi N linked glycosylation II sec MPOLI complex | 1.8 GDP-D-mannose + PAS_chr4_0652_OG_M1_M8_GNG_G1 → 1.8 GDP + PAS_chr4_0652_OG_M1_M8_GNG_G2 | Golgi | - | - | -
PAS_chr4_0652_GLNG_Golgi_N_linked_glycosylation_III_sec_MPoLII_complex: PAS chr4 0652 OG M1 M8 GLNG Golgi N linked glycosylation III sec MPoLII complex | 6 GDP-D-mannose + PAS_chr4_0652_OG_M1_M8_GNG_G2 → 6 GDP + PAS_chr4_0652_OG_M1_M8_GNG_G3 | Golgi | - | - | -
PAS_chr4_0652_GLNG_Golgi_N_linked_glycosylation_II_sec_Mnn2pA_complex: PAS chr4 0652 OG M1 M8 GLNG Golgi N linked glycosylation II sec Mnn2pA complex | 0.2 GDP-D-mannose + PAS_chr4_0652_OG_M1_M8_GNG_G3 → 0.2 GDP + PAS_chr4_0652_OG_M1_M8_GNG_G4 | Golgi | - | - | -
PAS_chr4_0652_GLOG_Golgi_O_linked_manosylation_I_sec_KTR_complex: PAS chr4 0652 OG M1 M8 GNG G4 GLOG Golgi O linked manosylation I sec KTR complex | 2 GDP-D-mannose + PAS_chr4_0652_OG_M1_M8_GNG_G4 → 2 GDP + PAS_chr4_0652_OG_M1_M8_GNG_G4_GOG_G1 | Golgi | - | - | -
PAS_chr4_0652_Mature: PAS_chr4_0652_OG_M1_M8_GNG_G4_GOG_G1 Mature | PAS_chr4_0652_OG_M1_M8_GNG_G4_GOG_G1 → PAS_chr4_0652_OG_M1_M8_GNG_G4_GOG_G1_mature | Golgi | - | - | -
PAS_chr4_0652_GLNG_Golgi_N_linked_glycosylation_II_sec_Mnn2pB_complex: PAS chr4 0652 OG M1 M8 GLNG Golgi N linked glycosylation II sec Mnn2pB complex | 0.2 GDP-D-mannose + PAS_chr4_0652_OG_M1_M8_GNG_G3 → 0.2 GDP + PAS_chr4_0652_OG_M1_M8_GNG_G4 | Golgi | - | - | -
PAS_chr4_0652_GLNG_Golgi_N_linked_glycosylation_II_sec_Mnn2pC_complex: PAS chr4 0652 OG M1 M8 GLNG Golgi N linked glycosylation II sec Mnn2pC complex | 0.2 GDP-D-mannose + PAS_chr4_0652_OG_M1_M8_GNG_G3 → 0.2 GDP + PAS_chr4_0652_OG_M1_M8_GNG_G4 | Golgi | - | - | -
PAS_chr4_0662_degradation_misfolding_c | PAS_chr4_0662_misfolding → PAS_chr4_0662_subunit | cytoplasm | - | - | -
r_PAS_chr4_0662_subunit_degradation | 1617 H2O + 1617 ATP + PAS_chr4_0662_subunit → 1617 H+ + 1617 Phosphate + 49 L-Glutamine + 67 L-Glutamate + 1617 ADP + 26 L-Methionine + 91 L-Serine + 78 L-Alanine + 76 L-Aspartate + 70 Glycine + 68 L-Asparagine + 58 L-Arginine + 17 L-Tryptophan + 65 L-Phenylalanine + 68 L-Lysine + 50 L-Tyrosine + 77 L-Threonine + 15 L-Cysteine + 130 L-Leucine + 23 L-Histidine + 80 L-Valine + 44 L-Proline + 93 L-Isoleucine | cytoplasm | - | - | -
PAS_chr4_0662_GLNG_Golgi_N_linked_glycosylation_I_sec_Och1p_complex: PAS chr4 0662 OG M1 M8 GLNG Golgi N linked glycosylation I sec Och1p complex | GDP-D-mannose + PAS_chr4_0662_OG_M1_M8 → GDP + PAS_chr4_0662_OG_M1_M8_GNG_G1 | Golgi | - | - | -
PAS_chr4_0662_GLNG_Golgi_N_linked_glycosylation_II_sec_MPOLI_complex: PAS chr4 0662 OG M1 M8 GLNG Golgi N linked glycosylation II sec MPOLI complex | 1.8 GDP-D-mannose + PAS_chr4_0662_OG_M1_M8_GNG_G1 → 1.8 GDP + PAS_chr4_0662_OG_M1_M8_GNG_G2 | Golgi | - | - | -
PAS_chr4_0662_GLNG_Golgi_N_linked_glycosylation_III_sec_MPoLII_complex: PAS chr4 0662 OG M1 M8 GLNG Golgi N linked glycosylation III sec MPoLII complex | 6 GDP-D-mannose + PAS_chr4_0662_OG_M1_M8_GNG_G2 → 6 GDP + PAS_chr4_0662_OG_M1_M8_GNG_G3 | Golgi | - | - | -
PAS_chr4_0662_GLNG_Golgi_N_linked_glycosylation_II_sec_Mnn2pA_complex: PAS chr4 0662 OG M1 M8 GLNG Golgi N linked glycosylation II sec Mnn2pA complex | 0.2 GDP-D-mannose + PAS_chr4_0662_OG_M1_M8_GNG_G3 → 0.2 GDP + PAS_chr4_0662_OG_M1_M8_GNG_G4 | Golgi | - | - | -
PAS_chr4_0662_GLOG_Golgi_O_linked_manosylation_I_sec_KTR_complex: PAS chr4 0662 OG M1 M8 GNG G4 GLOG Golgi O linked manosylation I sec KTR complex | 2 GDP-D-mannose + PAS_chr4_0662_OG_M1_M8_GNG_G4 → 2 GDP + PAS_chr4_0662_OG_M1_M8_GNG_G4_GOG_G1 | Golgi | - | - | -
PAS_chr4_0662_Mature: PAS_chr4_0662_OG_M1_M8_GNG_G4_GOG_G1 Mature | PAS_chr4_0662_OG_M1_M8_GNG_G4_GOG_G1 → PAS_chr4_0662_OG_M1_M8_GNG_G4_GOG_G1_mature | Golgi | - | - | -
PAS_chr4_0662_GLNG_Golgi_N_linked_glycosylation_II_sec_Mnn2pB_complex: PAS chr4 0662 OG M1 M8 GLNG Golgi N linked glycosylation II sec Mnn2pB complex | 0.2 GDP-D-mannose + PAS_chr4_0662_OG_M1_M8_GNG_G3 → 0.2 GDP + PAS_chr4_0662_OG_M1_M8_GNG_G4 | Golgi | - | - | -
PAS_chr4_0662_GLNG_Golgi_N_linked_glycosylation_II_sec_Mnn2pC_complex: PAS chr4 0662 OG M1 M8 GLNG Golgi N linked glycosylation II sec Mnn2pC complex | 0.2 GDP-D-mannose + PAS_chr4_0662_OG_M1_M8_GNG_G3 → 0.2 GDP + PAS_chr4_0662_OG_M1_M8_GNG_G4 | Golgi | - | - | -
PAS_chr4_0674_folding_vm: PAS_chr4_0674 folding into vm | PAS_chr4_0674_peptide → PAS_chr4_0674_folding | vacuolar membrane | - | - | -
PAS_chr4_0674_misfold_vm: PAS_chr4_0674 Misfolding | PAS_chr4_0674_folding → PAS_chr4_0674_misfolding | vacuolar membrane | - | - | -
PAS_chr4_0674_degradation_misfolding_vm: PAS_chr4_0674 Misfolding | PAS_chr4_0674_misfolding → PAS_chr4_0674_subunit | vacuolar membrane | - | - | -
PAS_chr4_0688_folding_m: PAS_chr4_0688 folding into m | PAS_chr4_0688_peptide → PAS_chr4_0688_folding | mitochondrion | - | - | -
PAS_chr4_0688_misfold_m: PAS_chr4_0688 Misfolding | PAS_chr4_0688_folding → PAS_chr4_0688_misfolding | mitochondrion | - | - | -
PAS_chr4_0688_degradation_misfolding_m: PAS_chr4_0688 Misfolding | PAS_chr4_0688_misfolding → PAS_chr4_0688_subunit | mitochondrion | - | - | -
PAS_chr4_0691_folding_m: PAS_chr4_0691 folding into m | PAS_chr4_0691_peptide → PAS_chr4_0691_folding | mitochondrion | - | - | -
PAS_chr4_0691_misfold_m: PAS_chr4_0691 Misfolding | PAS_chr4_0691_folding → PAS_chr4_0691_misfolding | mitochondrion | - | - | -
PAS_chr4_0691_degradation_misfolding_m: PAS_chr4_0691 Misfolding | PAS_chr4_0691_misfolding → PAS_chr4_0691_subunit | mitochondrion | - | - | -
PAS_chr4_0692_degradation_misfolding_c | PAS_chr4_0692_misfolding → PAS_chr4_0692_subunit | cytoplasm | - | - | -
r_PAS_chr4_0692_subunit_degradation | 518 H2O + 518 ATP + PAS_chr4_0692_subunit → 518 H+ + 518 Phosphate + 15 L-Glutamine + 29 L-Glutamate + 518 ADP + 3 L-Methionine + 26 L-Serine + 21 L-Alanine + 25 L-Aspartate + 33 Glycine + 18 L-Asparagine + 19 L-Arginine + 15 L-Tryptophan + 19 L-Phenylalanine + 24 L-Lysine + 15 L-Tyrosine + 20 L-Threonine + 6 L-Cysteine + 33 L-Leucine + 12 L-Histidine + 21 L-Valine + 15 L-Proline + 31 L-Isoleucine | cytoplasm | - | - | -
PAS_chr4_0692_GLNG_Golgi_N_linked_glycosylation_I_sec_Och1p_complex: PAS chr4 0692 M8 GLNG Golgi N linked glycosylation I sec Och1p complex | 2 GDP-D-mannose + PAS_chr4_0692_M8 → 2 GDP + PAS_chr4_0692_M8_GNG_G1 | Golgi | - | - | -
PAS_chr4_0692_GLNG_Golgi_N_linked_glycosylation_II_sec_MPOLI_complex: PAS chr4 0692 M8 GLNG Golgi N linked glycosylation II sec MPOLI complex | 3.6 GDP-D-mannose + PAS_chr4_0692_M8_GNG_G1 → 3.6 GDP + PAS_chr4_0692_M8_GNG_G2 | Golgi | - | - | -
PAS_chr4_0692_GLNG_Golgi_N_linked_glycosylation_III_sec_MPoLII_complex: PAS chr4 0692 M8 GLNG Golgi N linked glycosylation III sec MPoLII complex | 12 GDP-D-mannose + PAS_chr4_0692_M8_GNG_G2 → 12 GDP + PAS_chr4_0692_M8_GNG_G3 | Golgi | - | - | -
PAS_chr4_0692_GLNG_Golgi_N_linked_glycosylation_II_sec_Mnn2pA_complex: PAS chr4 0692 M8 GLNG Golgi N linked glycosylation II sec Mnn2pA complex | 0.4 GDP-D-mannose + PAS_chr4_0692_M8_GNG_G3 → 0.4 GDP + PAS_chr4_0692_M8_GNG_G4 | Golgi | - | - | -
PAS_chr4_0692_Mature: PAS_chr4_0692_M8_GNG_G4 Mature | PAS_chr4_0692_M8_GNG_G4 → PAS_chr4_0692_M8_GNG_G4_mature | Golgi | - | - | -
PAS_chr4_0692_GLNG_Golgi_N_linked_glycosylation_II_sec_Mnn2pB_complex: PAS chr4 0692 M8 GLNG Golgi N linked glycosylation II sec Mnn2pB complex | 0.4 GDP-D-mannose + PAS_chr4_0692_M8_GNG_G3 → 0.4 GDP + PAS_chr4_0692_M8_GNG_G4 | Golgi | - | - | -
PAS_chr4_0692_GLNG_Golgi_N_linked_glycosylation_II_sec_Mnn2pC_complex: PAS chr4 0692 M8 GLNG Golgi N linked glycosylation II sec Mnn2pC complex | 0.4 GDP-D-mannose + PAS_chr4_0692_M8_GNG_G3 → 0.4 GDP + PAS_chr4_0692_M8_GNG_G4 | Golgi | - | - | -
PAS_chr4_0697_folding_n: PAS_chr4_0697 folding into n | PAS_chr4_0697_peptide → PAS_chr4_0697_folding | nucleus | - | - | -
PAS_chr4_0697_misfold_n: PAS_chr4_0697 Misfolding | PAS_chr4_0697_folding → PAS_chr4_0697_misfolding | nucleus | - | - | -
PAS_chr4_0697_degradation_misfolding_n: PAS_chr4_0697 Misfolding | PAS_chr4_0697_misfolding → PAS_chr4_0697_subunit | nucleus | - | - | -
PAS_chr4_0705_folding_m: PAS_chr4_0705 folding into m | PAS_chr4_0705_peptide → PAS_chr4_0705_folding | mitochondrion | - | - | -
PAS_chr4_0705_misfold_m: PAS_chr4_0705 Misfolding | PAS_chr4_0705_folding → PAS_chr4_0705_misfolding | mitochondrion | - | - | -
PAS_chr4_0705_degradation_misfolding_m: PAS_chr4_0705 Misfolding | PAS_chr4_0705_misfolding → PAS_chr4_0705_subunit | mitochondrion | - | - | -
PAS_chr4_0712_degradation_misfolding_c | PAS_chr4_0712_misfolding → PAS_chr4_0712_subunit | cytoplasm | - | - | -
r_PAS_chr4_0712_subunit_degradation | 577 H2O + 577 ATP + PAS_chr4_0712_subunit → 577 H+ + 577 Phosphate + 18 L-Glutamine + 10 L-Glutamate + 577 ADP + 5 L-Methionine + 36 L-Serine + 30 L-Alanine + 18 L-Aspartate + 17 Glycine + 17 L-Asparagine + 12 L-Arginine + 9 L-Tryptophan + 38 L-Phenylalanine + 16 L-Lysine + 24 L-Tyrosine + 20 L-Threonine + 4 L-Cysteine + 69 L-Leucine + 9 L-Histidine + 33 L-Valine + 20 L-Proline + 40 L-Isoleucine | cytoplasm | - | - | -
PAS_chr4_0712_GLOG_Golgi_O_linked_manosylation_I_sec_KTR_complex: PAS chr4 0712 OG M1 GLOG Golgi O linked manosylation I sec KTR complex | 4 GDP-D-mannose + PAS_chr4_0712_OG_M1 → 4 GDP + PAS_chr4_0712_OG_M1_GOG_G1 | Golgi | - | - | -
PAS_chr4_0712_Mature: PAS_chr4_0712_OG_M1_GOG_G1 Mature | PAS_chr4_0712_OG_M1_GOG_G1 → PAS_chr4_0712_OG_M1_GOG_G1_mature | Golgi | - | - | -
PAS_chr4_0732_degradation_misfolding_c | PAS_chr4_0732_misfolding → PAS_chr4_0732_subunit | cytoplasm | - | - | -
r_PAS_chr4_0732_subunit_degradation | 1483 H2O + 1483 ATP + PAS_chr4_0732_subunit → 1483 H+ + 1483 Phosphate + 30 L-Glutamine + 71 L-Glutamate + 1483 ADP + 22 L-Methionine + 96 L-Serine + 89 L-Alanine + 56 L-Aspartate + 76 Glycine + 33 L-Asparagine + 52 L-Arginine + 17 L-Tryptophan + 47 L-Phenylalanine + 64 L-Lysine + 25 L-Tyrosine + 73 L-Threonine + 18 L-Cysteine + 115 L-Leucine + 19 L-Histidine + 96 L-Valine + 47 L-Proline + 96 L-Isoleucine | cytoplasm | - | - | -
PAS_chr4_0732_GLNG_Golgi_N_linked_glycosylation_I_sec_Och1p_complex: PAS chr4 0732 M8 GLNG Golgi N linked glycosylation I sec Och1p complex | GDP-D-mannose + PAS_chr4_0732_M8 → GDP + PAS_chr4_0732_M8_GNG_G1 | Golgi | - | - | -
PAS_chr4_0732_GLNG_Golgi_N_linked_glycosylation_II_sec_MPOLI_complex: PAS chr4 0732 M8 GLNG Golgi N linked glycosylation II sec MPOLI complex | 1.8 GDP-D-mannose + PAS_chr4_0732_M8_GNG_G1 → 1.8 GDP + PAS_chr4_0732_M8_GNG_G2 | Golgi | - | - | -
PAS_chr4_0732_GLNG_Golgi_N_linked_glycosylation_III_sec_MPoLII_complex: PAS chr4 0732 M8 GLNG Golgi N linked glycosylation III sec MPoLII complex | 6 GDP-D-mannose + PAS_chr4_0732_M8_GNG_G2 → 6 GDP + PAS_chr4_0732_M8_GNG_G3 | Golgi | - | - | -
PAS_chr4_0732_GLNG_Golgi_N_linked_glycosylation_II_sec_Mnn2pA_complex: PAS chr4 0732 M8 GLNG Golgi N linked glycosylation II sec Mnn2pA complex | 0.2 GDP-D-mannose + PAS_chr4_0732_M8_GNG_G3 → 0.2 GDP + PAS_chr4_0732_M8_GNG_G4 | Golgi | - | - | -
PAS_chr4_0732_Mature: PAS_chr4_0732_M8_GNG_G4 Mature | PAS_chr4_0732_M8_GNG_G4 → PAS_chr4_0732_M8_GNG_G4_mature | Golgi | - | - | -
PAS_chr4_0732_GLNG_Golgi_N_linked_glycosylation_II_sec_Mnn2pB_complex: PAS chr4 0732 M8 GLNG Golgi N linked glycosylation II sec Mnn2pB complex | 0.2 GDP-D-mannose + PAS_chr4_0732_M8_GNG_G3 → 0.2 GDP + PAS_chr4_0732_M8_GNG_G4 | Golgi | - | - | -
PAS_chr4_0732_GLNG_Golgi_N_linked_glycosylation_II_sec_Mnn2pC_complex: PAS chr4 0732 M8 GLNG Golgi N linked glycosylation II sec Mnn2pC complex | 0.2 GDP-D-mannose + PAS_chr4_0732_M8_GNG_G3 → 0.2 GDP + PAS_chr4_0732_M8_GNG_G4 | Golgi | - | - | -
PAS_chr4_0733_folding_m: PAS_chr4_0733 folding into m | PAS_chr4_0733_peptide → PAS_chr4_0733_folding | mitochondrion | - | - | -
PAS_chr4_0733_misfold_m: PAS_chr4_0733 Misfolding | PAS_chr4_0733_folding → PAS_chr4_0733_misfolding | mitochondrion | - | - | -
PAS_chr4_0733_degradation_misfolding_m: PAS_chr4_0733 Misfolding | PAS_chr4_0733_misfolding → PAS_chr4_0733_subunit | mitochondrion | - | - | -
PAS_chr4_0735_folding_n: PAS_chr4_0735 folding into n | PAS_chr4_0735_peptide → PAS_chr4_0735_folding | nucleus | - | - | -
PAS_chr4_0735_misfold_n: PAS_chr4_0735 Misfolding | PAS_chr4_0735_folding → PAS_chr4_0735_misfolding | nucleus | - | - | -
PAS_chr4_0735_degradation_misfolding_n: PAS_chr4_0735 Misfolding | PAS_chr4_0735_misfolding → PAS_chr4_0735_subunit | nucleus | - | - | -
PAS_chr4_0737_degradation_misfolding_c | PAS_chr4_0737_misfolding → PAS_chr4_0737_subunit | cytoplasm | - | - | -
r_PAS_chr4_0737_subunit_degradation | 365 H2O + 365 ATP + PAS_chr4_0737_subunit → 365 H+ + 365 Phosphate + 10 L-Glutamine + 17 L-Glutamate + 365 ADP + 2 L-Methionine + 17 L-Serine + 19 L-Alanine + 17 L-Aspartate + 20 Glycine + 14 L-Asparagine + 4 L-Arginine + 3 L-Tryptophan + 16 L-Phenylalanine + 31 L-Lysine + 9 L-Tyrosine + 16 L-Threonine + L-Cysteine + 27 L-Leucine + 7 L-Histidine + 19 L-Valine + 19 L-Proline + 14 L-Isoleucine | cytoplasm | - | - | -
PAS_chr4_0737_GLNG_Golgi_N_linked_glycosylation_I_sec_Och1p_complex: PAS chr4 0737 OG M1 M8 GLNG Golgi N linked glycosylation I sec Och1p complex | GDP-D-mannose + PAS_chr4_0737_OG_M1_M8 → GDP + PAS_chr4_0737_OG_M1_M8_GNG_G1 | Golgi | - | - | -
PAS_chr4_0737_GLNG_Golgi_N_linked_glycosylation_II_sec_MPOLI_complex: PAS chr4 0737 OG M1 M8 GLNG Golgi N linked glycosylation II sec MPOLI complex | 1.8 GDP-D-mannose + PAS_chr4_0737_OG_M1_M8_GNG_G1 → 1.8 GDP + PAS_chr4_0737_OG_M1_M8_GNG_G2 | Golgi | - | - | -
PAS_chr4_0737_GLNG_Golgi_N_linked_glycosylation_III_sec_MPoLII_complex: PAS chr4 0737 OG M1 M8 GLNG Golgi N linked glycosylation III sec MPoLII complex | 6 GDP-D-mannose + PAS_chr4_0737_OG_M1_M8_GNG_G2 → 6 GDP + PAS_chr4_0737_OG_M1_M8_GNG_G3 | Golgi | - | - | -
PAS_chr4_0737_GLNG_Golgi_N_linked_glycosylation_II_sec_Mnn2pA_complex: PAS chr4 0737 OG M1 M8 GLNG Golgi N linked glycosylation II sec Mnn2pA complex | 0.2 GDP-D-mannose + PAS_chr4_0737_OG_M1_M8_GNG_G3 → 0.2 GDP + PAS_chr4_0737_OG_M1_M8_GNG_G4 | Golgi | - | - | -
PAS_chr4_0737_GLOG_Golgi_O_linked_manosylation_I_sec_KTR_complex: PAS chr4 0737 OG M1 M8 GNG G4 GLOG Golgi O linked manosylation I sec KTR complex | 2 GDP-D-mannose + PAS_chr4_0737_OG_M1_M8_GNG_G4 → 2 GDP + PAS_chr4_0737_OG_M1_M8_GNG_G4_GOG_G1 | Golgi | - | - | -
PAS_chr4_0737_Mature: PAS_chr4_0737_OG_M1_M8_GNG_G4_GOG_G1 Mature | PAS_chr4_0737_OG_M1_M8_GNG_G4_GOG_G1 → PAS_chr4_0737_OG_M1_M8_GNG_G4_GOG_G1_mature | Golgi | - | - | -
PAS_chr4_0737_GLNG_Golgi_N_linked_glycosylation_II_sec_Mnn2pB_complex: PAS chr4 0737 OG M1 M8 GLNG Golgi N linked glycosylation II sec Mnn2pB complex | 0.2 GDP-D-mannose + PAS_chr4_0737_OG_M1_M8_GNG_G3 → 0.2 GDP + PAS_chr4_0737_OG_M1_M8_GNG_G4 | Golgi | - | - | -
PAS_chr4_0737_GLNG_Golgi_N_linked_glycosylation_II_sec_Mnn2pC_complex: PAS chr4 0737 OG M1 M8 GLNG Golgi N linked glycosylation II sec Mnn2pC complex | 0.2 GDP-D-mannose + PAS_chr4_0737_OG_M1_M8_GNG_G3 → 0.2 GDP + PAS_chr4_0737_OG_M1_M8_GNG_G4 | Golgi | - | - | -
PAS_chr4_0743_degradation_misfolding_c | PAS_chr4_0743_misfolding → PAS_chr4_0743_subunit | cytoplasm | - | - | -
r_PAS_chr4_0743_subunit_degradation | 539 H2O + 539 ATP + PAS_chr4_0743_subunit → 539 H+ + 539 Phosphate + 9 L-Glutamine + 18 L-Glutamate + 539 ADP + 10 L-Methionine + 32 L-Serine + 26 L-Alanine + 18 L-Aspartate + 24 Glycine + 12 L-Asparagine + 12 L-Arginine + 15 L-Tryptophan + 30 L-Phenylalanine + 24 L-Lysine + 22 L-Tyrosine + 29 L-Threonine + 7 L-Cysteine + 27 L-Leucine + 22 L-Histidine + 37 L-Valine + 16 L-Proline + 26 L-Isoleucine | cytoplasm | - | - | -
PAS_chr4_0743_GLNG_Golgi_N_linked_glycosylation_I_sec_Och1p_complex: PAS chr4 0743 M8 GLNG Golgi N linked glycosylation I sec Och1p complex | 2 GDP-D-mannose + PAS_chr4_0743_M8 → 2 GDP + PAS_chr4_0743_M8_GNG_G1 | Golgi | - | - | -
PAS_chr4_0743_GLNG_Golgi_N_linked_glycosylation_II_sec_MPOLI_complex: PAS chr4 0743 M8 GLNG Golgi N linked glycosylation II sec MPOLI complex | 3.6 GDP-D-mannose + PAS_chr4_0743_M8_GNG_G1 → 3.6 GDP + PAS_chr4_0743_M8_GNG_G2 | Golgi | - | - | -
PAS_chr4_0743_GLNG_Golgi_N_linked_glycosylation_III_sec_MPoLII_complex: PAS chr4 0743 M8 GLNG Golgi N linked glycosylation III sec MPoLII complex | 12 GDP-D-mannose + PAS_chr4_0743_M8_GNG_G2 → 12 GDP + PAS_chr4_0743_M8_GNG_G3 | Golgi | - | - | -
PAS_chr4_0743_GLNG_Golgi_N_linked_glycosylation_II_sec_Mnn2pA_complex: PAS chr4 0743 M8 GLNG Golgi N linked glycosylation II sec Mnn2pA complex | 0.4 GDP-D-mannose + PAS_chr4_0743_M8_GNG_G3 → 0.4 GDP + PAS_chr4_0743_M8_GNG_G4 | Golgi | - | - | -
PAS_chr4_0743_Mature: PAS_chr4_0743_M8_GNG_G4 Mature | PAS_chr4_0743_M8_GNG_G4 → PAS_chr4_0743_M8_GNG_G4_mature | Golgi | - | - | -
PAS_chr4_0743_GLNG_Golgi_N_linked_glycosylation_II_sec_Mnn2pB_complex: PAS chr4 0743 M8 GLNG Golgi N linked glycosylation II sec Mnn2pB complex | 0.4 GDP-D-mannose + PAS_chr4_0743_M8_GNG_G3 → 0.4 GDP + PAS_chr4_0743_M8_GNG_G4 | Golgi | - | - | -
PAS_chr4_0743_GLNG_Golgi_N_linked_glycosylation_II_sec_Mnn2pC_complex: PAS chr4 0743 M8 GLNG Golgi N linked glycosylation II sec Mnn2pC complex | 0.4 GDP-D-mannose + PAS_chr4_0743_M8_GNG_G3 → 0.4 GDP + PAS_chr4_0743_M8_GNG_G4 | Golgi | - | - | -
PAS_chr4_0744_folding_m: PAS_chr4_0744 folding into m | PAS_chr4_0744_peptide → PAS_chr4_0744_folding | mitochondrion | - | - | -
PAS_chr4_0744_misfold_m: PAS_chr4_0744 Misfolding | PAS_chr4_0744_folding → PAS_chr4_0744_misfolding | mitochondrion | - | - | -
PAS_chr4_0744_degradation_misfolding_m: PAS_chr4_0744 Misfolding | PAS_chr4_0744_misfolding → PAS_chr4_0744_subunit | mitochondrion | - | - | -
PAS_chr4_0777_degradation_misfolding_c | PAS_chr4_0777_misfolding → PAS_chr4_0777_subunit | cytoplasm | - | - | -
r_PAS_chr4_0777_subunit_degradation | 950 H2O + 950 ATP + PAS_chr4_0777_subunit → 950 H+ + 950 Phosphate + 28 L-Glutamine + 21 L-Glutamate + 950 ADP + 17 L-Methionine + 63 L-Serine + 44 L-Alanine + 30 L-Aspartate + 43 Glycine + 30 L-Asparagine + 25 L-Arginine + 25 L-Tryptophan + 47 L-Phenylalanine + 43 L-Lysine + 43 L-Tyrosine + 41 L-Threonine + 11 L-Cysteine + 80 L-Leucine + 23 L-Histidine + 55 L-Valine + 27 L-Proline + 36 L-Isoleucine | cytoplasm | - | - | -
PAS_chr4_0777_GLNG_Golgi_N_linked_glycosylation_I_sec_Och1p_complex: PAS chr4 0777 M8 GLNG Golgi N linked glycosylation I sec Och1p complex | 2 GDP-D-mannose + PAS_chr4_0777_M8 → 2 GDP + PAS_chr4_0777_M8_GNG_G1 | Golgi | - | - | -
PAS_chr4_0777_GLNG_Golgi_N_linked_glycosylation_II_sec_MPOLI_complex: PAS chr4 0777 M8 GLNG Golgi N linked glycosylation II sec MPOLI complex | 3.6 GDP-D-mannose + PAS_chr4_0777_M8_GNG_G1 → 3.6 GDP + PAS_chr4_0777_M8_GNG_G2 | Golgi | - | - | -
PAS_chr4_0777_GLNG_Golgi_N_linked_glycosylation_III_sec_MPoLII_complex: PAS chr4 0777 M8 GLNG Golgi N linked glycosylation III sec MPoLII complex | 12 GDP-D-mannose + PAS_chr4_0777_M8_GNG_G2 → 12 GDP + PAS_chr4_0777_M8_GNG_G3 | Golgi | - | - | -
PAS_chr4_0777_GLNG_Golgi_N_linked_glycosylation_II_sec_Mnn2pA_complex: PAS chr4 0777 M8 GLNG Golgi N linked glycosylation II sec Mnn2pA complex | 0.4 GDP-D-mannose + PAS_chr4_0777_M8_GNG_G3 → 0.4 GDP + PAS_chr4_0777_M8_GNG_G4 | Golgi | - | - | -
PAS_chr4_0777_Mature: PAS_chr4_0777_M8_GNG_G4 Mature | PAS_chr4_0777_M8_GNG_G4 → PAS_chr4_0777_M8_GNG_G4_mature | Golgi | - | - | -
PAS_chr4_0777_GLNG_Golgi_N_linked_glycosylation_II_sec_Mnn2pB_complex: PAS chr4 0777 M8 GLNG Golgi N linked glycosylation II sec Mnn2pB complex | 0.4 GDP-D-mannose + PAS_chr4_0777_M8_GNG_G3 → 0.4 GDP + PAS_chr4_0777_M8_GNG_G4 | Golgi | - | - | -
PAS_chr4_0777_GLNG_Golgi_N_linked_glycosylation_II_sec_Mnn2pC_complex: PAS chr4 0777 M8 GLNG Golgi N linked glycosylation II sec Mnn2pC complex | 0.4 GDP-D-mannose + PAS_chr4_0777_M8_GNG_G3 → 0.4 GDP + PAS_chr4_0777_M8_GNG_G4 | Golgi | - | - | -
PAS_chr4_0780_misfold_ERAD_sec_Kar2p_complex: PAS chr4 0780 ERAD misfold sec Kar2p complex | 7 ATP + 7 H2O + PAS_chr4_0780 → 7 ADP + 7 Phosphate + 7 H+ + PAS_chr4_0780_misf | endoplasmic reticulum | - | - | -
PAS_chr4_0780_ERAD2B | PAS_chr4_0780_misf → PAS_chr4_0780_misf_G1 | endoplasmic reticulum | - | - | -
PAS_chr4_0780_ERAD3B: PAS_chr4_0780_ER no real function3 | PAS_chr4_0780_misf_G1 → PAS_chr4_0780_misf_G2 | endoplasmic reticulum | - | - | -
PAS_chr4_0780_ERAD4B: PAS_chr4_0780_ER no real function4 | PAS_chr4_0780_misf_G2 → PAS_chr4_0780_misf_G3 | endoplasmic reticulum | - | - | -
PAS_chr4_0780_ERAD5B: PAS chr4 0780 GPImisfoldII | PAS_chr4_0780_misf_G3 → PAS_chr4_0780_misf_G4 | endoplasmic reticulum | - | - | -
PAS_chr4_0780_ERADM_sec_Ubc6p_Ubc7p_Hrd1p_Hrd3p_Der1p_complex: PAS chr4 0780 sec Ubc6p Ubc7p Hrd1p Hrd3p Der1p complex | PAS_chr4_0780_misf_G4 → PAS_chr4_0780_misf_G5 | endoplasmic reticulum | - | - | -
PAS_chr4_0780_ERADM2_sec_Ubc6p_Ubc7p_Doa10p_complex | PAS_chr4_0780_misf_G4 → PAS_chr4_0780_misf_G5 | endoplasmic reticulum | - | - | -